Pathway: Metabolic pathways - Dipodomys merriami (Merriam's kangaroo rat) (part 9 of 12)
KEGG pathway dmer01100
Organism: Dipodomys merriami (Merriam's kangaroo rat) (Eukaryotes > Animals > Mammals > Rodents)
Genes are placed on KEGG's reference pathway by orthology. The organism may not use every step.
Only part of this genome's gene assignments is listed here.

[Further reactions]
  Androstenediol <=> Dehydroepiandrosterone. Androstenediol + NAD+ <=> Dehydroepiandrosterone + NADH + H+ (R03406, EC 1.1.1.51). Catalysed by aldo-keto reductase family 1 member C3: 138805664.
  Androstenediol <=> Dehydroepiandrosterone. Androstenediol + NADP+ <=> Dehydroepiandrosterone + NADPH + H+ (R03407, EC 1.1.1.51). Catalysed by aldo-keto reductase family 1 member C3: 138805664.
  Estradiol-17beta <=> Estriol. Estradiol-17beta + H+ + Oxygen + NADPH <=> Estriol + NADP+ + H2O (R03089, EC 1.14.14.1). Catalysed by cytochrome P450 family 1 subfamily A1: 138841911.
  Estriol <=> 16alpha-Hydroxyestrone. Estriol + NAD+ <=> 16alpha-Hydroxyestrone + NADH + H+ (R04681, EC 1.1.1.62). Catalysed by 17beta-estradiol 17-dehydrogenase: Hsd17b1; 17beta-estradiol 17-dehydrogenase / very-long-chain 3-oxoacyl-CoA reductase: Hsd17b12; 17beta-estradiol 17-dehydrogenase / all-trans-retinol dehydrogenase (NAD+) / 3alpha(17beta)-hydroxysteroid dehydrogenase (NAD+): Hsd17b6; 17beta-estradiol 17-dehydrogenase / 3alpha(17beta)-hydroxysteroid dehydrogenase (NAD+) / 3-oxoacyl-[acyl-carrier protein] reductase alpha subunit: Hsd17b8; 17beta-estradiol 17-dehydrogenase / 3beta-hydroxysteroid 3-dehydrogenase: Hsd17b7.
  Estriol <=> 16alpha-Hydroxyestrone. Estriol + NADP+ <=> 16alpha-Hydroxyestrone + NADPH + H+ (R04682, EC 1.1.1.62). Catalysed by 17beta-estradiol 17-dehydrogenase: Hsd17b1; 17beta-estradiol 17-dehydrogenase / very-long-chain 3-oxoacyl-CoA reductase: Hsd17b12; 17beta-estradiol 17-dehydrogenase / all-trans-retinol dehydrogenase (NAD+) / 3alpha(17beta)-hydroxysteroid dehydrogenase (NAD+): Hsd17b6; 17beta-estradiol 17-dehydrogenase / 3alpha(17beta)-hydroxysteroid dehydrogenase (NAD+) / 3-oxoacyl-[acyl-carrier protein] reductase alpha subunit: Hsd17b8; 17beta-estradiol 17-dehydrogenase / 3beta-hydroxysteroid 3-dehydrogenase: Hsd17b7.
  Estrone <=> Estradiol-17beta. Estradiol-17beta + NADP+ <=> Estrone + NADPH + H+ (R02353, EC 1.1.1.51, 1.1.1.62). Catalysed by 17beta-estradiol 17-dehydrogenase: Hsd17b1; aldo-keto reductase family 1 member C3: 138805664; 17beta-estradiol 17-dehydrogenase / very-long-chain 3-oxoacyl-CoA reductase: Hsd17b12; 17beta-estradiol 17-dehydrogenase / all-trans-retinol dehydrogenase (NAD+) / 3alpha(17beta)-hydroxysteroid dehydrogenase (NAD+): Hsd17b6; 17beta-estradiol 17-dehydrogenase / 3alpha(17beta)-hydroxysteroid dehydrogenase (NAD+) / 3-oxoacyl-[acyl-carrier protein] reductase alpha subunit: Hsd17b8; 17beta-estradiol 17-dehydrogenase / 3beta-hydroxysteroid 3-dehydrogenase: Hsd17b7.
  Thymidine <=> dTMP. ATP + Thymidine <=> ADP + dTMP (R01567, EC 2.7.1.21). Catalysed by thymidine kinase: 138815451.
  dTMP <=> dTDP. dTDP + H2O <=> dTMP + Orthophosphate (R02092, EC 3.6.1.5). Catalysed by apyrase: Entpd8, Entpd3, 138826167, 138836122.
  dTDP <=> dTTP. dTTP + H2O <=> dTDP + Orthophosphate (R02095, EC 3.6.1.5). Catalysed by apyrase: Entpd8, Entpd3, 138826167, 138836122.
  dTTP <=> dTMP. dTTP + H2O <=> dTMP + Diphosphate (R11323, EC 3.6.1.9). Catalysed by ectonucleotide pyrophosphatase/phosphodiesterase family member 1/3: Enpp3, Enpp1.
  Thymidine <=> dTMP. dTMP + H2O <=> Thymidine + Orthophosphate (R01569, EC 3.1.3.5, 3.1.3.89). Catalysed by 5'-deoxynucleotidase: Hddc2; 5'-nucleotidase: Nt5e.
  iGb3-Cer + UDP-N-acetyl-D-galactosamine <=> iGb4-Cer. UDP-N-acetyl-D-galactosamine + iGb3-Cer <=> UDP + iGb4-Cer (R11321, EC 2.4.1.79). Catalysed by galactosylgalactosylglucosylceramide beta-D-acetylgalactosaminyltransferase: B3galnt1.
  iGb4-Cer + UDP-N-acetyl-D-galactosamine <=> (Gal)2 (GalNAc)2 (Glc)1 (Cer)1. UDP-N-acetyl-D-galactosamine + iGb4-Cer <=> UDP + G02977 (R11322, EC 2.4.1.88). Catalysed by globoside alpha-N-acetylgalactosaminyltransferase: Gbgt1 (138822252).
  Thomsen-Friedenreich antigen <=> Sialyl T antigen. CMP-N-acetylneuraminate + Thomsen-Friedenreich antigen <=> CMP + Sialyl T antigen (R05913, EC 2.4.3.4). Catalysed by beta-galactoside alpha-2,3-sialyltransferase (sialyltransferase 4A): St3gal1 (138806019); beta-galactoside alpha-2,3-sialyltransferase (sialyltransferase 4B): St3gal2 (138829746).
  Sialyl T antigen <=> (Gal)1 (GalNAc)1 (Neu5Ac)2 (Ser/Thr)1. CMP-N-acetylneuraminate + Sialyl T antigen <=> CMP + G00027 (R05914, EC 2.4.3.3, 2.4.3.7). Catalysed by N-acetylgalactosaminide alpha-2,6-sialyltransferase (sialyltransferase 7C): St6galnac3 (138816995); N-acetylgalactosaminide alpha-2,6-sialyltransferase (sialyltransferase 7D): St6galnac4 (138821862); alpha-N-acetylgalactosaminide alpha-2,6-sialyltransferase (sialyltransferase 7A): St6galnac1 (138807303); alpha-N-acetylgalactosaminide alpha-2,6-sialyltransferase (sialyltransferase 7B): St6galnac2 (138807304).
  (GalNAc)1 (GlcNAc)1 (Ser/Thr)1 <=> (Gal)1 (GalNAc)1 (GlcNAc)1 (Ser/Thr)1. UDP-D-galactose + G00031 <=> UDP + G00032 (R07628, EC 2.4.1.-). Catalysed by beta-1,4-galactosyltransferase 5: B4galt5.
  Biotin <=> Biotinyl-5'-AMP. ATP + Biotin <=> Diphosphate + Biotinyl-5'-AMP (R01074, EC 6.3.4.10, 6.3.4.11, 6.3.4.15, 6.3.4.9). Catalysed by biotin---protein ligase: Hlcs (138832524).
  Biotinyl-5'-AMP <=> Holo-[carboxylase]. Biotinyl-5'-AMP + Apo-[carboxylase] <=> AMP + Holo-[carboxylase] (R05145, EC 6.3.4.10, 6.3.4.11, 6.3.4.15, 6.3.4.9). Catalysed by biotin---protein ligase: Hlcs.
  HCO3- <=> CO2. HCO3- + H+ <=> CO2 + H2O (R10092, EC 4.2.1.1). Catalysed by carbonic anhydrase: Ca9 (138818527); carbonic anhydrase 2: Ca2 (138805827); carbonic anhydrase 4: Ca4 (138830625).
  Starch <=> alpha-D-Glucose. Starch + H2O <=> D-Glucose + Starch (R01790, EC 3.2.1.3). Catalysed by maltase-glucoamylase: Mgam2.
  Starch <=> Dextrin. Starch <=> Dextrin + Maltose (R02112, EC 3.2.1.1). Catalysed by alpha-amylase: 138817353.
  Maltodextrin <=> Maltose. Maltodextrin + H2O <=> Maltose (R11262, EC 3.2.1.1). Catalysed by alpha-amylase: 138817353.
  Maltose <=> D-Glucose. Maltose + H2O <=> 2 D-Glucose (R00028, EC 3.2.1.20). Catalysed by maltase-glucoamylase: Mgam2; lysosomal alpha-glucosidase: Gaa; neutral alpha-glucosidase C: Ganc.
  S-Adenosyl-L-homocysteine <=> S-Adenosyl-L-methionine. S-Adenosyl-L-methionine + Glycine <=> S-Adenosyl-L-homocysteine + Sarcosine (R00367, EC 2.1.1.20). Catalysed by glycine N-methyltransferase: Gnmt (138828061).
  6-Pyruvoyltetrahydropterin <=> 6-Lactoyl-5,6,7,8-tetrahydropterin. 6-Lactoyl-5,6,7,8-tetrahydropterin + NADP+ <=> 6-Pyruvoyltetrahydropterin + NADPH + H+ (R04285, EC 1.1.1.184, 1.1.1.21). Catalysed by aldehyde reductase: Akr1b1; carbonyl reductase 1: 138832518.
  6-Lactoyl-5,6,7,8-tetrahydropterin <=> Tetrahydrobiopterin. Tetrahydrobiopterin + NADP+ <=> 6-Lactoyl-5,6,7,8-tetrahydropterin + NADPH + H+ (R01813, EC 1.1.1.153). Catalysed by sepiapterin reductase: Spr.
  Tetrahydrobiopterin <=> Dihydrobiopterin. Dihydrobiopterin + NADH + H+ <=> Tetrahydrobiopterin + NAD+ (R01793, EC 1.5.1.34). Catalysed by dihydropteridine reductase: Qdpr (138820568).
  7,8-Dihydrobiopterin <=> Sepiapterin. 7,8-Dihydrobiopterin + NADP+ <=> Sepiapterin + NADPH + H+ (R02975, EC 1.1.1.153, 1.1.1.184). Catalysed by sepiapterin reductase: Spr; carbonyl reductase 1: 138832518.
  Tetrahydrobiopterin <=> Dihydrobiopterin. Dihydrobiopterin + NADPH + H+ <=> Tetrahydrobiopterin + NADP+ (R01794, EC 1.5.1.34). Catalysed by dihydropteridine reductase: Qdpr.
  Tetrahydrobiopterin <=> 4a-Hydroxytetrahydrobiopterin. L-Phenylalanine + Tetrahydrobiopterin + Oxygen <=> L-Tyrosine + 4a-Hydroxytetrahydrobiopterin (R07211, EC 1.14.16.1). Catalysed by phenylalanine-4-hydroxylase: Pah.
  4a-Hydroxytetrahydrobiopterin <=> Dihydrobiopterin. 4a-Hydroxytetrahydrobiopterin <=> Dihydrobiopterin + H2O (R04734, EC 4.2.1.96). Catalysed by 4a-hydroxytetrahydrobiopterin dehydratase: Pcbd1 (138826011), Pcbd2 (138837562).
  Tetrahydrobiopterin <=> 4a-Hydroxytetrahydrobiopterin. L-Tyrosine + Tetrahydrobiopterin + Oxygen <=> 3,4-Dihydroxy-L-phenylalanine + 4a-Hydroxytetrahydrobiopterin (R07212, EC 1.14.16.2). Catalysed by tyrosine 3-monooxygenase: Th.
  Tetrahydrobiopterin <=> 4a-Hydroxytetrahydrobiopterin. L-Tryptophan + Tetrahydrobiopterin + Oxygen <=> 5-Hydroxy-L-tryptophan + 4a-Hydroxytetrahydrobiopterin (R07213, EC 1.14.16.4). Catalysed by tryptophan 5-monooxygenase: Tph1, Tph2.
  Tetrahydrobiopterin <=> 6-(1'-Hydroxy-2'-oxopropyl)-tetrahydropterin. Tetrahydrobiopterin + NADP+ <=> 6-(1'-Hydroxy-2'-oxopropyl)-tetrahydropterin + NADPH + H+ (R11764, EC 1.1.1.21). Catalysed by aldehyde reductase: Akr1b1.
  6-(1'-Hydroxy-2'-oxopropyl)-tetrahydropterin <=> 6-Pyruvoyltetrahydropterin. 6-(1'-Hydroxy-2'-oxopropyl)-tetrahydropterin + NADP+ <=> 6-Pyruvoyltetrahydropterin + NADPH + H+ (R11763, EC 1.1.1.153, 1.1.1.213). Catalysed by sepiapterin reductase: Spr; aldo-keto reductase family 1 member C3: 138805664.
  Naringenin <=> Naringenin 7-O-beta-D-glucoside. Naringenin 7-O-beta-D-glucoside + H2O <=> Naringenin + beta-D-Glucose (R13081, EC 3.2.1.21). Catalysed by beta-glucosidase: 138820687.
  N-Acetylneuraminate <=> N-Acetyl-D-mannosamine. N-Acetylneuraminate <=> N-Acetyl-D-mannosamine + Pyruvate (R01811, EC 4.1.3.3). Catalysed by N-acetylneuraminate lyase: Npl (138835772).
  Tyramine <=> 4-Hydroxyphenylacetaldehyde. Tyramine + H2O + Oxygen <=> 4-Hydroxyphenylacetaldehyde + Ammonia + Hydrogen peroxide (R02382, EC 1.4.3.4). Catalysed by monoamine oxidase: Maob, 138840395.
  Very-long-chain acyl-CoA <=> Very-long-chain trans-2,3-dehydroacyl-CoA. Very-long-chain acyl-CoA + NADP+ <=> Very-long-chain trans-2,3-dehydroacyl-CoA + NADPH + H+ (R10828, EC 1.3.1.93). Catalysed by very-long-chain enoyl-CoA reductase: Tecr (138813764).
  (S)-4-Hydroxymandelonitrile <=> Dhurrin. Dhurrin + H2O <=> (S)-4-Hydroxymandelonitrile + beta-D-Glucose (R10035, EC 3.2.1.21). Catalysed by beta-glucosidase: 138820687.
  Sphinganine <=> Sphinganine 1-phosphate. ATP + Sphinganine <=> ADP + Sphinganine 1-phosphate (R02976, EC 2.7.1.91). Catalysed by sphingosine kinase: Sphk1, Sphk2.
  Sphinganine 1-phosphate <=> Ethanolamine phosphate. Sphinganine 1-phosphate <=> Ethanolamine phosphate + Hexadecanal (R02464, EC 4.1.2.27). Catalysed by sphinganine-1-phosphate aldolase: Sgpl1.
  Sphinganine <=> Dihydroceramide. Dihydroceramide + H2O <=> Fatty acid + Sphinganine (R06518, EC 3.5.1.23). Catalysed by dihydroceramidase: Acer3 (138836379); acid ceramidase: Asah1; neutral ceramidase: 138825777.
  Sphinganine <=> Sphinganine 1-phosphate. Sphinganine 1-phosphate + H2O <=> Sphinganine + Orthophosphate (R06520, EC 3.1.3.4). Catalysed by phospholipid phosphatase: Plpp3, 138817495, Plpp2, Plpp1; sphingosine-1-phosphate phosphatase 1: Sgpp1 (138833694); sphingosine-1-phosphate phosphotase 2: Sgpp2 (138823143).
  Phytosphingosine <=> Phytoceramide. Phytoceramide + H2O <=> Fatty acid + Phytosphingosine (R06528, EC 3.5.1.23). Catalysed by acid ceramidase: Asah1; neutral ceramidase: 138825777.
  N-Acylsphingosine <=> Ceramide 1-phosphate. ATP + N-Acylsphingosine <=> ADP + Ceramide 1-phosphate (R01495, EC 2.7.1.138). Catalysed by ceramide kinase: Cerk (138811877).
  N-Acylsphingosine <=> Sphingosine. Acyl-CoA + Sphingosine <=> CoA + N-Acylsphingosine (R01496, EC 2.3.1.291, 2.3.1.297, 2.3.1.298). Catalysed by sphingoid base N-palmitoyltransferase: Cers6, Cers5; very-long-chain ceramide synthase / ultra-long-chain ceramide synthase: Cers3.
  Sphingosine <=> Psychosine. UDP-alpha-D-galactose + Sphingosine <=> UDP + Psychosine (R01928, EC 2.4.1.47). Catalysed by ceramide galactosyltransferase: Ugt8.
  Sphingosine <=> Sphingosine 1-phosphate. Sphingosine 1-phosphate + H2O <=> Sphingosine + Orthophosphate (R06521, EC 3.1.3.4). Catalysed by phospholipid phosphatase: Plpp3, 138817495, Plpp2, Plpp1; sphingosine-1-phosphate phosphatase 1: Sgpp1; sphingosine-1-phosphate phosphotase 2: Sgpp2.
  Sphingosine <=> Psychosine. Psychosine + H2O <=> D-Galactose + Sphingosine (R13179, EC 3.2.1.46). Catalysed by galactosylceramidase: Galc (138831248).
  N-Acylsphingosine <=> Sphingomyelin. Sphingomyelin + H2O <=> N-Acylsphingosine + Choline phosphate (R02541, EC 3.1.4.12). Catalysed by sphingomyelin phosphodiesterase: Smpd1 (138836473); sphingomyelin phosphodiesterase 2: Smpd2 (138819387); sphingomyelin phosphodiesterase 4: Smpd4 (138808287).
  N-Acylsphingosine <=> Galactosylceramide. Galactosylceramide + H2O <=> D-Galactose + N-Acylsphingosine (R03617, EC 3.2.1.46). Catalysed by galactosylceramidase: Galc.
  Galactosylceramide <=> GM4. Galactosylceramide + N-Acetylneuraminate <=> GM4 + H2O (R04018, EC 3.2.1.18). Catalysed by sialidase-1: Neu1 (138828224); sialidase-2/3/4: Neu4 (138811648), Neu2 (138826287), Neu3 (138836398).
  Galactosylceramide <=> Sulfatide. Sulfatide + H2O <=> Galactosylceramide + Sulfate (R04856, EC 3.1.6.8). Catalysed by arylsulfatase A: Arsa (138811842).
  N-Acylsphingosine <=> Ceramide 1-phosphate. Ceramide 1-phosphate + H2O <=> N-Acylsphingosine + Orthophosphate (R06522, EC 3.1.3.4). Catalysed by phospholipid phosphatase: Plpp3, 138817495, Plpp2, Plpp1; sphingosine-1-phosphate phosphatase 1: Sgpp1; sphingosine-1-phosphate phosphotase 2: Sgpp2.
  N-Acylsphingosine <=> Sphingomyelin. N-Acylsphingosine + Phosphatidylcholine <=> Sphingomyelin + 1,2-Diacyl-sn-glycerol (R08969, EC 2.7.8.27). Catalysed by sphingomyelin synthase / ceramide phosphoethanolamine synthase / phosphatidylethanolamine phospholipase C: Sgms1 (138826092), Sgms2 (138826974).
  S-(Hydroxymethyl)glutathione <=> S-Formylglutathione. S-(Hydroxymethyl)glutathione + NAD+ <=> S-Formylglutathione + NADH + H+ (R06983, EC 1.1.1.284). Catalysed by S-(hydroxymethyl)glutathione dehydrogenase / alcohol dehydrogenase: 138826923.
  S-Formylglutathione <=> Formate. S-Formylglutathione + H2O <=> Formate + Glutathione (R00527, EC 3.1.2.12). Catalysed by S-formylglutathione hydrolase: Esd (138814212).
  (GalNAc)2 (GlcA)1 (S)2 <=> DWA-2. G12336 + H2O <=> DWA-2 + N-Acetylgalactosamine 4-sulfate (R07825, EC 3.2.1.35). Catalysed by hyaluronoglucosaminidase: 138809758, Hyal1.
  Molybdoenzyme molybdenum cofactor <=> Thio-molybdenum cofactor. Molybdoenzyme molybdenum cofactor + L-Cysteine + Reduced acceptor + H+ <=> Thio-molybdenum cofactor + L-Alanine + H2O + Acceptor (R11583, EC 2.8.1.9). Catalysed by molybdenum cofactor sulfurtransferase: Mocos (138832032).
  Dopamine <=> 3,4-Dihydroxyphenylacetaldehyde. Dopamine + H2O + Oxygen <=> 3,4-Dihydroxyphenylacetaldehyde + Ammonia + Hydrogen peroxide (R04300, EC 1.4.3.4). Catalysed by monoamine oxidase: Maob, 138840395.
  Dopamine <=> 3-Methoxytyramine. S-Adenosyl-L-methionine + Dopamine <=> S-Adenosyl-L-homocysteine + 3-Methoxytyramine (R04301, EC 2.1.1.6). Catalysed by catechol O-methyltransferase: Comt (138808311), Tomt (138836437).
  3-Methoxytyramine <=> 3-Methoxy-4-hydroxyphenylacetaldehyde. 3-Methoxytyramine + H2O + Oxygen <=> 3-Methoxy-4-hydroxyphenylacetaldehyde + Hydrogen peroxide + Ammonia (R04890, EC 1.4.3.4). Catalysed by monoamine oxidase: Maob, 138840395.
  3-Methoxy-4-hydroxyphenylacetaldehyde <=> Homovanillate. 3-Methoxy-4-hydroxyphenylacetaldehyde + NAD+ + H2O <=> Homovanillate + NADH + H+ (R04888, EC 1.2.1.5). Catalysed by aldehyde dehydrogenase (NAD(P)+): 138818744, Aldh3b1, Aldh3a1.
  Homovanillate <=> 3,4-Dihydroxyphenylacetate. S-Adenosyl-L-methionine + 3,4-Dihydroxyphenylacetate <=> S-Adenosyl-L-homocysteine + Homovanillate (R03304, EC 2.1.1.6). Catalysed by catechol O-methyltransferase: Comt, Tomt.
  3-Methoxy-4-hydroxyphenylacetaldehyde <=> Homovanillate. 3-Methoxy-4-hydroxyphenylacetaldehyde + NADP+ + H2O <=> Homovanillate + NADPH + H+ (R04889, EC 1.2.1.5). Catalysed by aldehyde dehydrogenase (NAD(P)+): 138818744, Aldh3b1, Aldh3a1.
  gamma-L-Glutamyl-L-cysteine <=> 5-Oxoproline + L-Cysteine (R02743, EC 4.3.2.9). Catalysed by gamma-glutamylcyclotransferase: Ggct (138821826).
  5-Oxoproline <=> L-Glutamate. ATP + 5-Oxoproline + 2 H2O <=> ADP + Orthophosphate + L-Glutamate (R00251, EC 3.5.2.9). Catalysed by 5-oxoprolinase (ATP-hydrolysing): 138806075.
  Propanoate <=> Propanoyl-CoA. ATP + Propanoate + CoA <=> AMP + Diphosphate + Propanoyl-CoA (R00925, EC 6.2.1.1, 6.2.1.17). Catalysed by acetyl-CoA synthetase: Acss1, Acss2; propionyl-CoA synthetase: Acss3 (138804807).
  D-Tagatose 6-phosphate <=> D-Tagatose 1,6-bisphosphate. D-Tagatose 6-phosphate + ATP <=> D-Tagatose 1,6-bisphosphate + ADP (R03236, EC 2.7.1.11). Catalysed by 6-phosphofructokinase 1: Pfkp, Pfkl, Pfkm.
  D-Tagatose 6-phosphate <=> D-Tagatose 1,6-bisphosphate. CTP + D-Tagatose 6-phosphate <=> CDP + D-Tagatose 1,6-bisphosphate (R03237, EC 2.7.1.11). Catalysed by 6-phosphofructokinase 1: Pfkp, Pfkl, Pfkm.
  D-Tagatose 6-phosphate <=> D-Tagatose 1,6-bisphosphate. UTP + D-Tagatose 6-phosphate <=> UDP + D-Tagatose 1,6-bisphosphate (R03238, EC 2.7.1.11). Catalysed by 6-phosphofructokinase 1: Pfkp, Pfkl, Pfkm.
  D-Tagatose 6-phosphate <=> D-Tagatose 1,6-bisphosphate. ITP + D-Tagatose 6-phosphate <=> IDP + D-Tagatose 1,6-bisphosphate (R03239, EC 2.7.1.11). Catalysed by 6-phosphofructokinase 1: Pfkp, Pfkl, Pfkm.
  D-myo-Inositol 1,4,5-trisphosphate <=> 1D-myo-Inositol 1,4-bisphosphate. D-myo-Inositol 1,4,5-trisphosphate + H2O <=> 1D-myo-Inositol 1,4-bisphosphate + Orthophosphate (R03394, EC 3.1.3.56). Catalysed by inositol polyphosphate 5-phosphatase INPP5A: Inpp5a; inositol polyphosphate 5-phosphatase INPP5J/K: Inpp5j, Inpp5k.
  1D-myo-Inositol 1,4-bisphosphate <=> myo-Inositol 4-phosphate. 1D-myo-Inositol 1,4-bisphosphate + H2O <=> myo-Inositol 4-phosphate + Orthophosphate (R03393, EC 3.1.3.57). Catalysed by inositol polyphosphate 1-phosphatase: Inpp1.
  myo-Inositol 4-phosphate <=> myo-Inositol. myo-Inositol 4-phosphate + H2O <=> myo-Inositol + Orthophosphate (R01186, EC 3.1.3.25). Catalysed by myo-inositol-1(or 4)-monophosphatase: Impa1, Impa2.
  D-myo-Inositol 1,4,5-trisphosphate <=> 1D-myo-Inositol 1,3,4,5-tetrakisphosphate. 1D-myo-Inositol 1,3,4,5-tetrakisphosphate + H2O <=> D-myo-Inositol 1,4,5-trisphosphate + Orthophosphate (R03434, EC 3.1.3.62). Catalysed by multiple inositol-polyphosphate phosphatase / 2,3-bisphosphoglycerate 3-phosphatase: Minpp1.
  1D-myo-Inositol 1,3,4,5-tetrakisphosphate <=> 1D-myo-Inositol 1,3,4-trisphosphate. ATP + 1D-myo-Inositol 1,3,4-trisphosphate <=> ADP + 1D-myo-Inositol 1,3,4,5-tetrakisphosphate (R03428, EC 2.7.1.159). Catalysed by inositol-1,3,4-trisphosphate 5/6-kinase / inositol-tetrakisphosphate 1-kinase: Itpk1, 138833119.
  D-myo-Inositol 1,4,5-trisphosphate <=> 1D-myo-Inositol 1,4,5,6-tetrakisphosphate. ATP + D-myo-Inositol 1,4,5-trisphosphate <=> ADP + 1D-myo-Inositol 1,4,5,6-tetrakisphosphate (R05800, EC 2.7.1.151). Catalysed by inositol-polyphosphate multikinase: Ipmk.
  1D-myo-Inositol 1,4,5,6-tetrakisphosphate <=> 1D-myo-Inositol 1,3,4,5,6-pentakisphosphate. ATP + 1D-myo-Inositol 1,4,5,6-tetrakisphosphate <=> ADP + 1D-myo-Inositol 1,3,4,5,6-pentakisphosphate (R05801, EC 2.7.1.151). Catalysed by inositol-polyphosphate multikinase: Ipmk.
  Putrescine <=> 4-Aminobutyraldehyde. Putrescine + Oxygen + H2O <=> 4-Aminobutyraldehyde + Ammonia + Hydrogen peroxide (R01151, EC 1.4.3.22). Catalysed by diamine oxidase: Aoc1.
  4-Aminobutyraldehyde <=> 4-Aminobutanoate. 4-Aminobutyraldehyde + NADP+ + H2O <=> 4-Aminobutanoate + NADPH + H+ (R01986, EC 1.2.1.3). Catalysed by aldehyde dehydrogenase (NAD+): 138816180; aldehyde dehydrogenase family 9 member A1: Aldh9a1.
  4-Aminobutyraldehyde <=> 4-Aminobutanoate. 4-Aminobutyraldehyde + NAD+ + H2O <=> 4-Aminobutanoate + NADH + H+ (R02549, EC 1.2.1.3). Catalysed by aldehyde dehydrogenase (NAD+): 138816180; aldehyde dehydrogenase family 9 member A1: Aldh9a1.
  Putrescine <=> N-Acetylputrescine. Acetyl-CoA + Putrescine <=> CoA + N-Acetylputrescine (R01154, EC 2.3.1.57). Catalysed by diamine N-acetyltransferase: Sat2 (138813165), Sat1 (138840432).
  Spermidine <=> Spermine. S-Adenosylmethioninamine + Spermidine <=> 5'-Methylthioadenosine + Spermine (R02869, EC 2.5.1.22). Catalysed by spermine synthase: Sms (138840438).
  5-Hydroxy-L-tryptophan <=> 5-Hydroxy-N-formylkynurenine. 5-Hydroxy-L-tryptophan + Oxygen <=> 5-Hydroxy-N-formylkynurenine (R02702, EC 1.13.11.52). Catalysed by indoleamine 2,3-dioxygenase: Ido2, Ido1.
  5-Hydroxy-N-formylkynurenine <=> 5-Hydroxykynurenine. 5-Hydroxy-N-formylkynurenine + H2O <=> 5-Hydroxykynurenine + Formate (R04911, EC 3.5.1.9). Catalysed by arylformamidase: Afmid.
  L-Noradrenaline <=> 3,4-Dihydroxymandelaldehyde. L-Noradrenaline + H2O + Oxygen <=> 3,4-Dihydroxymandelaldehyde + Ammonia + Hydrogen peroxide (R02532, EC 1.4.3.4). Catalysed by monoamine oxidase: Maob, 138840395.
  3,4-Dihydroxymandelaldehyde <=> L-Adrenaline. L-Adrenaline + H2O + Oxygen <=> 3,4-Dihydroxymandelaldehyde + Methylamine + Hydrogen peroxide (R02919, EC 1.4.3.4). Catalysed by monoamine oxidase: Maob, 138840395.
  L-Adrenaline <=> L-Metanephrine. S-Adenosyl-L-methionine + L-Adrenaline <=> S-Adenosyl-L-homocysteine + L-Metanephrine (R02920, EC 2.1.1.6). Catalysed by catechol O-methyltransferase: Comt, Tomt.
  L-Metanephrine <=> 3-Methoxy-4-hydroxyphenylglycolaldehyde. L-Metanephrine + H2O + Oxygen <=> 3-Methoxy-4-hydroxyphenylglycolaldehyde + Hydrogen peroxide + Methylamine (R04894, EC 1.4.3.4). Catalysed by monoamine oxidase: Maob, 138840395.
  3-Methoxy-4-hydroxyphenylglycolaldehyde <=> 3-Methoxy-4-hydroxymandelate. 3-Methoxy-4-hydroxyphenylglycolaldehyde + NAD+ + H2O <=> 3-Methoxy-4-hydroxymandelate + NADH + H+ (R04891, EC 1.2.1.5). Catalysed by aldehyde dehydrogenase (NAD(P)+): 138818744, Aldh3b1, Aldh3a1.
  3-Methoxy-4-hydroxyphenylglycolaldehyde <=> 3-Methoxy-4-hydroxymandelate. 3-Methoxy-4-hydroxyphenylglycolaldehyde + NADP+ + H2O <=> 3-Methoxy-4-hydroxymandelate + NADPH + H+ (R04892, EC 1.2.1.5). Catalysed by aldehyde dehydrogenase (NAD(P)+): 138818744, Aldh3b1, Aldh3a1.
  3,4-Dihydroxymandelaldehyde <=> 3,4-Dihydroxyphenylethyleneglycol. 3,4-Dihydroxyphenylethyleneglycol + NAD+ <=> 3,4-Dihydroxymandelaldehyde + NADH + H+ (R04880, EC 1.1.1.1). Catalysed by S-(hydroxymethyl)glutathione dehydrogenase / alcohol dehydrogenase: 138826923; alcohol dehydrogenase 1/7: Adh7, 138826929.
  3,4-Dihydroxyphenylethyleneglycol <=> 3-Methoxy-4-hydroxyphenylethyleneglycol. S-Adenosyl-L-methionine + 3,4-Dihydroxyphenylethyleneglycol <=> S-Adenosyl-L-homocysteine + 3-Methoxy-4-hydroxyphenylethyleneglycol (R04881, EC 2.1.1.6). Catalysed by catechol O-methyltransferase: Comt, Tomt.
  3,4-Dihydroxymandelaldehyde <=> 3,4-Dihydroxymandelate. 3,4-Dihydroxymandelaldehyde + NAD+ + H2O <=> 3,4-Dihydroxymandelate + NADH + H+ (R04882, EC 1.2.1.5). Catalysed by aldehyde dehydrogenase (NAD(P)+): 138818744, Aldh3b1, Aldh3a1.
  3,4-Dihydroxymandelate <=> 3-Methoxy-4-hydroxymandelate. S-Adenosyl-L-methionine + 3,4-Dihydroxymandelate <=> S-Adenosyl-L-homocysteine + 3-Methoxy-4-hydroxymandelate (R04887, EC 2.1.1.6). Catalysed by catechol O-methyltransferase: Comt, Tomt.
  3,4-Dihydroxymandelaldehyde <=> 3,4-Dihydroxymandelate. 3,4-Dihydroxymandelaldehyde + NADP+ + H2O <=> 3,4-Dihydroxymandelate + NADPH + H+ (R04883, EC 1.2.1.5). Catalysed by aldehyde dehydrogenase (NAD(P)+): 138818744, Aldh3b1, Aldh3a1.
  L-Noradrenaline <=> L-Normetanephrine. S-Adenosyl-L-methionine + L-Noradrenaline <=> S-Adenosyl-L-homocysteine + L-Normetanephrine (R02534, EC 2.1.1.6). Catalysed by catechol O-methyltransferase: Comt, Tomt.
  L-Normetanephrine <=> 3-Methoxy-4-hydroxyphenylglycolaldehyde. L-Normetanephrine + H2O + Oxygen <=> 3-Methoxy-4-hydroxyphenylglycolaldehyde + Ammonia + Hydrogen peroxide (R04893, EC 1.4.3.4). Catalysed by monoamine oxidase: Maob, 138840395.
  L-Glutamate 5-semialdehyde <=> L-Glutamate. L-Glutamate 5-semialdehyde + NAD+ + H2O <=> L-Glutamate + NADH + H+ (R00245, EC 1.2.1.88). Catalysed by 1-pyrroline-5-carboxylate dehydrogenase: Aldh4a1.
  3'-Phosphoadenylyl sulfate <=> Adenylyl sulfate. 3'-Phosphoadenylyl sulfate + H2O <=> Adenylyl sulfate + Orthophosphate (R00508, EC 3.1.3.7). Catalysed by 3'(2'), 5'-bisphosphate nucleotidase: 138811961, Bpnt1 (138827278); Golgi-resident PAP phosphatase: Bpnt2 (138805739).
  D-Galactose <=> Galactitol. D-Galactose + NADH + H+ <=> Galactitol + NAD+ (R01093, EC 1.1.1.21). Catalysed by aldehyde reductase: Akr1b1.
  D-Galactose <=> Galactitol. D-Galactose + NADPH + H+ <=> Galactitol + NADP+ (R01095, EC 1.1.1.21). Catalysed by aldehyde reductase: Akr1b1.
  UDP-alpha-D-galactose <=> Lactose. UDP-alpha-D-galactose + D-Glucose <=> UDP + Lactose (R00503, EC 2.4.1.22). Catalysed by alpha-lactalbumin: Lalba (138836430); beta-1,4-galactosyltransferase 1: B4galt1.
  Lactose <=> alpha-D-Glucose + D-Galactose. Lactose + H2O <=> alpha-D-Glucose + D-Galactose (R01678, EC 3.2.1.108, 3.2.1.23). Catalysed by lactase-phlorizin hydrolase: Lct (138838957); beta-galactosidase: Glb1.
  Raffinose <=> Sucrose. Raffinose + H2O <=> D-Galactose + Sucrose (R01103, EC 3.2.1.22). Catalysed by alpha-galactosidase: Gla (138840181).
  Melibiose <=> D-Glucose. Melibiose + H2O <=> D-Galactose + D-Glucose (R01101, EC 3.2.1.22). Catalysed by alpha-galactosidase: Gla.
  D-Gal alpha 1->6D-Gal alpha 1->6D-Glucose <=> D-Galactose. D-Gal alpha 1->6D-Gal alpha 1->6D-Glucose + H2O <=> D-Galactose + Melibiose (R05549, EC 3.2.1.22). Catalysed by alpha-galactosidase: Gla.
  Raffinose <=> Stachyose. Stachyose + H2O <=> Raffinose + D-Galactose (R03634, EC 3.2.1.22). Catalysed by alpha-galactosidase: Gla.
  1-Alkyl-2-acylglycerol <=> 1-Alkyl-2-acylglycerophosphoethanolamine. CDP-ethanolamine + 1-Alkyl-2-acylglycerol <=> CMP + 1-Alkyl-2-acylglycerophosphoethanolamine (R06364, EC 2.7.8.1). Catalysed by ethanolaminephosphotransferase: Selenoi; choline/ethanolamine phosphotransferase: Cept1.
  sn-Glycerol 3-phosphate <=> Glycerone phosphate. sn-Glycerol 3-phosphate + NAD+ <=> Glycerone phosphate + NADH + H+ (R00842, EC 1.1.1.8). Catalysed by glycerol-3-phosphate dehydrogenase (NAD+): Gpd1l (138816610), Gpd1 (138840508).
  sn-Glycerol 3-phosphate <=> Glycerol. ATP + Glycerol <=> ADP + sn-Glycerol 3-phosphate (R00847, EC 2.7.1.30). Catalysed by glycerol kinase: 138818225, Gk (138840421).
  sn-Glycerol 3-phosphate <=> Glycerone phosphate. sn-Glycerol 3-phosphate + FAD <=> Glycerone phosphate + FADH2 (R00848, EC 1.1.5.3). Catalysed by glycerol-3-phosphate dehydrogenase: Gpd2 (138827436).
  Acylglycerone phosphate <=> O-Alkylglycerone phosphate. Acylglycerone phosphate + Long-chain alcohol <=> O-Alkylglycerone phosphate + Long-chain acid anion (R04311, EC 2.5.1.26). Catalysed by alkyldihydroxyacetonephosphate synthase: Agps (138825627).
  1-Alkyl-2-acetyl-sn-glycerol <=> 2-Acetyl-1-alkyl-sn-glycero-3-phosphocholine. CDP-choline + 1-Alkyl-2-acetyl-sn-glycerol <=> CMP + 2-Acetyl-1-alkyl-sn-glycero-3-phosphocholine (R04321, EC 2.7.8.2). Catalysed by diacylglycerol cholinephosphotransferase: Chpt1; choline/ethanolamine phosphotransferase: Cept1.
  2-Acetyl-1-alkyl-sn-glycero-3-phosphocholine <=> 1-Organyl-2-lyso-sn-glycero-3-phosphocholine. Acetyl-CoA + 1-Organyl-2-lyso-sn-glycero-3-phosphocholine <=> CoA + 2-Acetyl-1-alkyl-sn-glycero-3-phosphocholine (R03437, EC 2.3.1.67). Catalysed by lysophosphatidylcholine acyltransferase / lyso-PAF acetyltransferase: Lpcat2 (138806899), 138816975, Lpcat1 (138841456); lysophospholipid acyltransferase: Lpcat4 (138816157).
  1-Organyl-2-lyso-sn-glycero-3-phosphocholine <=> 1-Radyl-2-acyl-sn-glycero-3-phosphocholine. Acyl-CoA + 1-Organyl-2-lyso-sn-glycero-3-phosphocholine <=> CoA + 1-Radyl-2-acyl-sn-glycero-3-phosphocholine (R03438, EC 2.3.1.23). Catalysed by lysophosphatidylcholine acyltransferase / lyso-PAF acetyltransferase: Lpcat2, 138816975, Lpcat1.
  1-Organyl-2-lyso-sn-glycero-3-phosphocholine <=> 1-Radyl-2-acyl-sn-glycero-3-phosphocholine. 1-Radyl-2-acyl-sn-glycero-3-phosphocholine + H2O <=> 1-Organyl-2-lyso-sn-glycero-3-phosphocholine + Carboxylate (R07387, EC 3.1.1.4). Catalysed by secretory phospholipase A2: Pla2g3, 138808523, Pla2g10, 138825547, Pla2g12b, Pla2g12a, 138829811, Pla2g2f, Pla2g2d, Pla2g5, Pla2g2e; cytosolic phospholipase A2: 138812174, 138812559, Pla2g4d, Pla2g4b, Pla2g4e, Pla2g4f, Pla2g4a; calcium-independent phospholipase A2: Pla2g6.
  2-Acetyl-1-alkyl-sn-glycero-3-phosphocholine <=> 1-Organyl-2-lyso-sn-glycero-3-phosphocholine. 2-Acetyl-1-alkyl-sn-glycero-3-phosphocholine + H2O <=> 1-Organyl-2-lyso-sn-glycero-3-phosphocholine + Acetate (R04452, EC 3.1.1.47). Catalysed by platelet-activating factor acetylhydrolase: Pla2g7 (138828004), Pafah2 (138838274); platelet-activating factor acetylhydrolase IB subunit alpha: Pafah1b1 (138830778); platelet-activating factor acetylhydrolase IB subunit beta/gamma: Pafah1b3 (138811262), 138813666, Pafah1b2 (138838965).
  1,2-Diacyl-sn-glycerol <=> Phosphatidate. ATP + 1,2-Diacyl-sn-glycerol <=> ADP + Phosphatidate (R02240, EC 2.7.1.107). Catalysed by diacylglycerol kinase (ATP): Dgke (138807457), Dgkb (138809542), Dgki (138809833), Dgkd (138821536), Dgkq (138826491), Dgkk (138829414), Dgkh (138830317), Dgkg (138832206), Dgkz (138833940), Dgka (138841744).
  N-Acetyl-D-glucosamine 6-phosphate <=> D-Glucosamine 6-phosphate. N-Acetyl-D-glucosamine 6-phosphate + H2O <=> D-Glucosamine 6-phosphate + Acetate (R02059, EC 3.5.1.25). Catalysed by N-acetylglucosamine-6-phosphate deacetylase: 138814632.
  cis-4-Hydroxy-D-proline <=> 1-Pyrroline-4-hydroxy-2-carboxylate. cis-4-Hydroxy-D-proline + Oxygen <=> 1-Pyrroline-4-hydroxy-2-carboxylate + Hydrogen peroxide (R04221, EC 1.4.3.3). Catalysed by D-amino-acid oxidase: Dao, 138829822.
  3-(Methylthio)propanoate <=> 1,2-Dihydroxy-5-(methylthio)pent-1-en-3-one. 1,2-Dihydroxy-5-(methylthio)pent-1-en-3-one + Oxygen <=> 3-(Methylthio)propanoate + Formate + CO (R07363, EC 1.13.11.53). Catalysed by 1,2-dihydroxy-3-keto-5-methylthiopentene dioxygenase: Adi1.
